AGORA2 Escherichia coli BCE002 MS12, a genome-scale metabolic model of Escherichia coli BCE002 MS12: subsystems with one or two reactions

Zeatin biosynthesis
- ATP + Dimethylallyl diphosphate + H+ ⇌ Isopentenyladenosine-5-triphosphate + Diphosphate in the cytosol. 2-Isopentenyl-diphosphate:ATP delta2-isopentenyltransferase, encoded by WP_000764731.1 or ECBCE002MS12_RS06285.
- ADP + Dimethylallyl diphosphate + H+ ⇌ Isopnetenyladenosine-5-diphosphate + Diphosphate in the cytosol. 2-Isopentenyl-diphosphate:ADP delta2-isopentenyltransferase, encoded by WP_000764731.1 or ECBCE002MS12_RS06285.

Toluene degradation
- (Hydroxymethylphenyl)succinyl-CoA + NAD+ ⇌ Benzoylsuccinyl-CoA + H+ + NADH in the cytosol. (3S)-3-Hydroxyacyl-CoA:NAD+ oxidoreductase, encoded by ECBCE002MS12_RS11020 or ECBCE002MS12_RS03010.
- 4-Methylmuconolactone ⇌ 3-Methylmuconolactone in the cytosol. 4-Carboxymethyl-4-methylbut-2-en-1,4-olide methylmutase, encoded by WP_001295318.1.

Carbon fixation pathways in prokaryotes
- 3-hydroxypropanoyl-CoA(4-) ⇌ H2O + acryloyl-CoA(4-) in the cytosol. 3-Hydroxypropionyl-CoA hydro-lyase, encoded by (ECBCE002MS12_RS11020 or ECBCE002MS12_RS03010) or (ECBCE002MS12_RS00795 or WP_001069467.1).

Glycine, serine and threonine metabolism
- 2-Aminobut-2-enoate + H2O ⇌ 2-Oxobutanoate + Ammonium in the cytosol. 2-Aminobut-2-enoate aminohydrolase (spontaneous), encoded by ECBCE002MS12_RS12125.

Atrazine degradation
- Biuret + H2O ⇌ Allophanate + Ammonium in the cytosol. biuret amidohydrolase, encoded by WP_000114984.1 or ECBCE002MS12_RS22315.
- Biuret + H2O + H+ ⇌ CO2 + Ammonium + Urea in the cytosol. Biuret amidohydrolase, encoded by ECBCE002MS12_RS22315 or WP_000114984.1.

Transport, extracellular
- Benzamide [extracellular space] ⇌ Benzamide [periplasm]. Benzamide diffusion extracellular to periplasm, no gene assigned.

C5-branched dibasic acid metabolism
- (3S)-Citryl-CoA ⇌ Acetyl-CoA + H+ + Oxaloacetate in the cytosol. (3S)-citryl-CoA oxaloacetate-lyase (acetyl-CoA-forming), encoded by WP_000478706.1 or ECBCE002MS12_RS16740.

Steroid metabolism
- 25(S)-trihydroxycoprostanoyl-CoA + NAD+ ⇌ 3a,7a-Dihydroxy-5b-24-oxocholestanoyl-CoA + H+ + NADH in the cytosol. 3alpha,7alpha,24-trihydroxy-5beta-cholestanoyl-CoA oxidoreductase (NAD), encoded by ECBCE002MS12_RS03010 or ECBCE002MS12_RS11020.
- 11-deoxycorticosterone ⇌ 20-Hydroxy-3-oxopregn-4-en-21-al in the cytosol. 11-Deoxycorticosterone ketol-isomerase, encoded by ECBCE002MS12_RS08280 or WP_001701317.1.

Biosynthesis of siderophore group nonribosomal peptides
- H2O + Isochorismate → 2,3-Dihydro-2,3-dihydroxybenzoate + Pyruvate in the cytosol. isochorismatase (EC 3.3.2.1), encoded by ECBCE002MS12_RS19275 or (WP_001351729.1 or WP_001007142.1).
- 2,3-Dihydro-2,3-dihydroxybenzoate + NAD+ ⇌ 2,3-Dihydroxybenzoate + H+ + NADH in the cytosol. 2,3-dihydro-2,3-dihydroxybenzoate dehydrogenase (EC 1.3.1.28), encoded by ECBCE002MS12_RS19270.

Nicotine degradation
- 2,3-Dimethylmalate ⇌ Propionate + Pyruvate in the cytosol. 2,3-Dimethylmalate pyruvate-lyase, encoded by WP_000639996.1.

Primary amine metabolism
- FAD + H2O + trimethylamine → FADH2 + H+ + Trimethylamine N-oxide in the cytosol. NADH:trimethylamine-N-oxide oxidoreductase, irreversible, encoded by ECBCE002MS12_RS17210 or ECBCE002MS12_RS12340.
- 2 H+ + NADH + Trimethylamine N-oxide → H2O + NAD+ + trimethylamine in the cytosol. NADH:trimethylamine-N-oxide oxidorductase, irreversible, encoded by ECBCE002MS12_RS12340 or ECBCE002MS12_RS17210.

Diterpenoid biosynthesis
- 2-Oxoglutarate + Gibberellin A9 + O2 ⇌ CO2 + Gibberellin A4 + Succinate in the cytosol. (Gibberellin-9),2-oxoglutarate:oxygen oxidoreductase (3beta-hydroxylating), encoded by WP_001477956.1.
- 2-Oxoglutarate + Gibberellin 20 + O2 → CO2 + Gibberellin 1 + Succinate in the cytosol. (Gibberellin-20),2-oxoglutarate:oxygen oxidoreductase (3beta-hydroxylating), encoded by WP_001477956.1.

Heparan sulfate degradation
- H2O + Lactulose → D-Fructose + D-Galactose in the cytosol. B-galactosidase (Lactulose), encoded by 1116112.3.570_12.peg.

tRNA Charging
- L-Glutamyl-tRNA(Glu) + H+ + NADPH → L-Glutamate 1-semialdehyde + NADP+ + tRNA (Glu) in the cytosol. glutamyl-tRNA reductase (EC 1.2.1.70), encoded by ECBCE002MS12_RS16020 or WP_000173200.1.
- ATP + L-glutamate + tRNA (Glu) → AMP + L-Glutamyl-tRNA(Glu) + Diphosphate in the cytosol. Glutamyl-tRNA synthetase (EC 6.1.1.17), encoded by ECBCE002MS12_RS10560.

Inorganic ion metabolism
- Mercury + NADP+ ⇌ H+ + Hg2+ + NADPH in the cytosol. Hg:NADP+ oxidoreductase, encoded by ECBCE002MS12_RS12860.

Glycosphingolipid metabolism
- gibberellin A1(1-) + H2O → GA2 + D-Galactose in the cytosol. Beta-Galactosidase (EC 3.2.1.23), encoded by ECBCE002MS12_RS20325.

Arachidonic acid metabolism
- 5(S)-HPETE(1-) + 2 Reduced glutathione → 5(S)-HETE + Oxidized glutathione + H2O in the cytosol. Glutathione Peroxidase (EC 1.11.1.9), encoded by ECBCE002MS12_RS13670 or WP_001154187.1.

Histone phosphorylation
- Protein serine ⇌ [Protein]-D-serine in the cytosol. [Protein]-L-serine epimerase, encoded by ECBCE002MS12_RS02385 or WP_000201827.1.
- ATP + Protein histidine → ADP + H+ + Protein N-pros-phosphohistidine in the cytosol. ATP:protein-L-histidine N(pi)-phosphotransferase, encoded by WP_000095707.1 or ECBCE002MS12_RS11240 or ECBCE002MS12_RS06590.

Limonene and pinene degradation
- cis-2-Methyl-5-isopropylhexa-2,5-dienal + H2O + NAD+ ⇌ cis-2-Methyl-5-isopropylhexa-2,5-dienoic acid + 2 H+ + NADH in the cytosol. cis-2-Methyl-5-isopropylhexa-2,5-dienal dehydrogenase, encoded by WP_001289162.1 or ECBCE002MS12_RS05360 or WP_000799956.1.
- H2O + NAD+ + trans-2-Methyl-5-isopropylhexa-2,5-dienal ⇌ 2 H+ + NADH + trans-2-Methyl-5-isopropylhexa-2,5-dienoic acid in the cytosol. trans-2-Methyl-5-isopropylhexa-2,5-dienal dehydrogenase, encoded by WP_000799956.1 or ECBCE002MS12_RS05360 or WP_001289162.1.

Naphthalene degradation
- 2-Methylnaphthalene + Fumarate → Naphthyl-2-methyl-succinic acid in the cytosol. Spore photoproduct lyase (EC 4.1.99.-), encoded by WP_001076997.1.
- Naphthyl-2-methyl-succinic acid + Succinyl-CoA ⇌ Naphthyl-2-methyl-succinyl-CoA + Succinate in the cytosol. Acetyl-CoA:acetoacetyl-CoA transferase, alpha subunit (EC 2.8.3.8) (EC 2.8.3.-), encoded by ECBCE002MS12_RS13760 and ECBCE002MS12_RS13760.

D-Arginine and D-ornithine metabolism
- Ornithine ⇌ D-ornithinium(1+) in the cytosol. Ornithine racemase, encoded by ECBCE002MS12_RS11020 or ECBCE002MS12_RS03010.

Cyanoamino acid metabolism
- (Z)-Phenylacetaldehyde oxime ⇌ Benzyl cyanide + H2O in the cytosol. (Z)-phenylacetaldehyde-oxime hydro-lyase, encoded by ECBCE002MS12_RS16145 or WP_001701602.1 or WP_000197837.1 or ECBCE002MS12_RS02005.

CoA catabolism
- H2O + pantetheine → cysteaminium + (R)-Pantothenate in the cytosol. (R)-Pantetheine Amidohydrolase (EC 3.5.1.92), encoded by WP_000368501.1 or ECBCE002MS12_RS13510.
- N-[(R)-pantothenoyl]-L-cysteinate + ATP ⇌ N-((R)-4-Phosphopantothenoyl)-L-cysteine + ADP + H+ in the cytosol. ATP:Pantothenate 4-Phosphotransferase (EC 2.7.1.33), encoded by ECBCE002MS12_RS21130.

Oxidative phosphorylation
- H2O + Diphosphate → H+ + 2 phosphate in the cytosol. Inorganic Diphosphatase (EC 3.6.1.1), encoded by ECBCE002MS12_RS01300 or WP_000055075.1.

Lipoate metabolism
- ATP + Lipoate ⇌ lipoyl-AMP(1-) + Diphosphate in the cytosol. RE1944 (EC 2.3.1.65), encoded by ECBCE002MS12_RS00110 or ECBCE002MS12_RS00105.

Carbon fixation in photosynthetic organisms
- H2O + Sedoheptulose 1,7-bisphosphate → phosphate + Sedoheptulose 7-phosphate in the cytosol. Sedoheptulose 1,7-bisphosphate 1-phosphohydrolase, encoded by ECBCE002MS12_RS12775.

Isoquinoline alkaloid biosynthesis
- S-Adenosyl-L-methionine + Phospholipid olefinic fatty acid ⇌ S-Adenosyl-L-homocysteine + H+ + Phospholipid methylene fatty acid in the cytosol. S-Adenosyl-L-methionine:unsaturated-phospholipid methyltransferase, encoded by ECBCE002MS12_RS03065.

Selenoamino acid metabolism
- H2O + Se-Adenosylselenohomocysteine → Adenosine + Selenohomocysteine in the cytosol. Se-Adenosylselenohomocysteine Hydrolase (EC 3.3.1.1), encoded by WP_001007142.1 or WP_001351729.1.
- ATP + H2O + Selenide → AMP + phosphate + Selenophosphate in the cytosol. Selenophosphate Synthase (EC 2.7.9.3), encoded by ECBCE002MS12_RS13415 or (WP_001315663.1 or WP_001701580.1).

Bile acid synthesis
- NAD+ + 5beta-cholestane-3alpha,7alpha,26-triol ⇌ H+ + NADH + 3alpha,7alpha-dihydroxy-5beta-cholestan-26-al in the cytosol. Alcohol Dehydrogenase Bile Acid Biosynthesis, encoded by ECBCE002MS12_RS15875 or WP_001349988.1 or ECBCE002MS12_RS01105 or ECBCE002MS12_RS04270 or WP_001443420.1 or ECBCE002MS12_RS04725 or WP_000737334.1 or ECBCE002MS12_RS20405.